iANig1029 (ZenglerLab/AspergillusGEM): Others
Organism: an organism or community that the file does not name
59 reactions and 61 genes.

1. 2 deoxyglucose 6 phosphatase, EC 3.1.3.68
   H2O + 2 Deoxy D glucose 6 phosphate -> Phosphate + 2 Deoxy D glucose  (_c)

2. Trans aconitate 3 methyltransferase
   Trans-Aconitate + S-Adenosyl-L-methionine -> S-Adenosyl-L-homocysteine + E 3 carboxyl 2 pentenedioate 5 methyl ester  (_c)
   Genes: ANiger1015_9139

3. cycloartenol 24-C-methyltransferase, EC 2.1.1.142, 2.1.1.41
   S-Adenosyl-L-methionine + Cycloartenol <-> S-Adenosyl-L-homocysteine + H+ + 24-Methylenecycloartanol  (_c)
   Genes: ANiger1015_726

4. Fructose-bisphosphatase, EC 3.1.3.11
   D-Fructose 1,6-bisphosphate + H2O -> D-Fructose 6-phosphate + Phosphate  (_c)
   Genes: ANiger1015_8841

5. HCO3 equilibrium reaction  nuclear, EC 4.2.1.1
   CO2 + H2O <-> H+ + Bicarbonate  (_n)

6. Isocitrate lyase, EC 4.1.3.1
   Isocitrate -> Glyoxylate + Succinate  (_c)
   Genes: ANiger1015_6407

7. Malate synthase, EC 2.3.3.9
   Acetyl-CoA + Glyoxylate + H2O -> CoA + H+ + L-Malate  (_c)
   Genes: ANiger1015_4077

8. Malate synthase, EC 2.3.3.9
   Acetyl-CoA + Glyoxylate + H2O -> CoA + H+ + L-Malate  (_x)
   Genes: ANiger1015_4077

9. 2 methylcitrate synthase, EC 2.3.3.5
   H2O + Oxaloacetate + Propanoyl-CoA -> 2-Methylcitrate + CoA + H+  (_m)
   Genes: ANiger1015_4083

10. Aconitase  mitochondrial
   2-Methylcitrate <-> Methylisocitrate  (_m)
   Genes: ANiger1015_4069

11. Methylisocitrate lyase, EC 4.1.3.30
   Methylisocitrate -> Pyruvate + Succinate  (_m)
   Genes: ANiger1015_3636

12. Malic enzyme  NAD   mitochondrial, EC 1.1.1.38, 1.1.1.39
   L-Malate + NAD+ -> CO2 + NADH + Pyruvate  (_m)
   Genes: ANiger1015_9805 or ANiger1015_3914 or ANiger1015_4737

13. Malic enzyme  NADP   mitochondrial, EC 1.1.1.40
   L-Malate + NADP+ -> CO2 + NADPH + Pyruvate  (_m)
   Genes: ANiger1015_3294 or ANiger1015_3203

14. Pyruvate carboxylase, EC 6.4.1.1
   ATP + Bicarbonate + Pyruvate -> ADP + H+ + Oxaloacetate + Phosphate  (_c)
   Genes: ANiger1015_10337

15. Phosphoenolpyruvate carboxykinase, EC 4.1.1.49
   ATP + Oxaloacetate -> ADP + CO2 + Phosphoenolpyruvate  (_c)
   Genes: ANiger1015_6370 or ANiger1015_6370

16. Taurine dioxygenase, EC 1.14.11.17
   2-Oxoglutarate + O2 + Taurine -> Aminoacetaldehyde + CO2 + H+ + Sulfite + Succinate  (_c)
   Genes: ANiger1015_1422 or ANiger1015_7880 or ANiger1015_2347 or ANiger1015_7880 or ANiger1015_717 or ANiger1015_717 or ANiger1015_1422 or ANiger1015_468 or ANiger1015_7880

17. Hydrogen peroxide reductase (thioredoxin), EC 1.11.1.15, 1.11.1.16
   Hydrogen peroxide + Reduced thioredoxin -> 2 H2O + Oxidized thioredoxin  (_c)
   Genes: ANiger1015_9829 and ANiger1015_8698

18. Hydrogen peroxide reductase  thioredoxin   mitochondrial, EC 1.11.1.15, 1.11.1.16
   Hydrogen peroxide + Reduced thioredoxin <-> 2 H2O + Oxidized thioredoxin  (_m)
   Genes: ANiger1015_9829 and ANiger1015_8698

19. Thioredoxin  nuclear  irreversible, EC 1.11.1.15, 1.11.1.16
   Hydrogen peroxide + Reduced thioredoxin -> 2 H2O + Oxidized thioredoxin  (_n)
   Genes: ANiger1015_9829 and ANiger1015_8698

20. Hydrogen peroxide reductase  thioredoxin   peroxisomal, EC 1.11.1.15, 1.11.1.16
   Hydrogen peroxide + Reduced thioredoxin <-> 2 H2O + Oxidized thioredoxin  (_x)
   Genes: ANiger1015_3700 and ANiger1015_9829

21. 4alpha-methylzymosterol-4-carboxylate 3-dehydrogenase (decarboxylating)
   NADP+ + 4 Methylzymosterol intermediate 1 -> CO2 + NADPH + 4 Methylzymosterol intermediate 2  (_c)
   Genes: ANiger1015_4163n

22. 4alpha-methylzymosterol reductase
   2 H2O + NADP+ + 4 Methylzymosterol intermediate 2 <-> H+ + NADPH + O2 + 4 methylzymosterol  (_c)
   Genes: ANiger1015_4726 or ANiger1015_4726

23. 5-fluorouracil:NADP oxidoreductase, EC 1.3.1.2
   NADPH + 5-Fluorouracil -> NADP+ + 5,6-Dihydro-5-fluorouracil  (_c)

24. 5,6-dihydro-5-fluorouracil amidohydrolase, EC 3.5.2.2
   H+ + H2O + 5,6-Dihydro-5-fluorouracil -> alpha-Fluoro-beta-ureidopropionic acid  (_c)
   Genes: ANiger1015_11234 or ANiger1015_1505

25. alpha-fluoro-beta-ureidopropionic acid amidohydrolase, EC 3.5.1.6
   H+ + H2O + alpha-Fluoro-beta-ureidopropionic acid -> CO2 + Ammonium + alpha-Fluoro-beta-alanine  (_c)
   Genes: ANiger1015_11568 or ANiger1015_2177 or ANiger1015_11568

26. 5-fluorouracil phosphoribosyltransferase, EC 2.4.2.10
   5-Phospho-alpha-D-ribose 1-diphosphate + 5-Fluorouracil -> H+ + Diphosphate + 5-Fluorouridine monophosphate  (_c)
   Genes: ANiger1015_9053 or ANiger1015_3303 or ANiger1015_2719

27. 6-mercaptopurine phosphoribosyltransferase, EC 2.4.2.8
   5-Phospho-alpha-D-ribose 1-diphosphate + 6-Mercaptopurine -> Diphosphate + 6-Thioinosine-5'-monophosphate  (_c)
   Genes: ANiger1015_603

28. 6-thioxanthine 5'-monophosphate:L-glutamine amido-ligase, EC 6.3.5.2
   ATP + L-Glutamine + H2O + 6-Thioxanthine 5'-monophosphate -> AMP + L-Glutamate + 2 H+ + Diphosphate + 6-Thioguanosine monophosphate  (_c)
   Genes: ANiger1015_6576

29. 6-oxocampestanol,NADPH:brassinosteroid C22alpha-hydroxylase
   H+ + NADPH + O2 + 6-Oxocampestanol -> H2O + NADP+ + Cathasterone  (_c)

30. cathasterone:brassinosteroid C23alpha-hydroxylase
   H+ + NADPH + O2 + Cathasterone -> H2O + NADP+ + Teasterone  (_c)

31. teasterone:brassinosteroid C3-oxidoreductase
   NAD+ + Teasterone -> H+ + NADH + 3-Dehydroteasterone  (_c)
   Genes: ANiger1015_10277

32. cycloartenol synthase, EC 5.4.99.8
   S Squalene 2 3 epoxide <-> Cycloartenol  (_c)
   Genes: ANiger1015_125 or ANiger1015_125 or ANiger1015_5368

33. delta8,24-cholestadien-3beta-ol delta7-delta8-isomerase, EC 5.3.3.5
   Zymosterol -> 5alpha-Cholesta-7,24-dien-3beta-ol  (_c)
   Genes: ANiger1015_2639 or ANiger1015_6782

34. 5alpha-cholesta-7,24-dien-3beta-ol D24-reductase, EC 1.3.1.72
   H+ + NADPH + 5alpha-Cholesta-7,24-dien-3beta-ol -> NADP+ + Lathosterol  (_c)

35. lathosterol, NADPH:oxygen 5-oxidoreductase, EC 1.14.21.6
   H+ + NADPH + O2 + Lathosterol -> 2 H2O + NADP+ + Cholesta-5,7-dien-3beta-ol  (_c)
   Genes: ANiger1015_7307 or ANiger1015_3923

36. cytochrome P-450 reductase, cytosol, EC 1.6.2.4
   H+ + NADPH + Oxidized flavoprotein (cytochrome P-450) <-> NADP+ + Reduced flavoprotein (cytochrome P-450)  (_c)
   Genes: ANiger1015_11381

37. 7-dehydroesmosterol reductase, EC 1.3.1.72
   H+ + NADPH + 7-Dehydrodesmosterol -> NADP+ + Cholesta-5,7-dien-3beta-ol  (_c)

38. demethylcitalopram:oxygen oxidoreductase (deaminating), EC 1.4.3.4
   H2O + O2 + Demethylcitalopram -> Hydrogen peroxide + Citalopram aldehyde + Methylamine  (_c)
   Genes: ANiger1015_3824 or ANiger1015_3439

39. desmosterol reductase, EC 1.3.1.72
   H+ + NADPH + Desmosterol -> NADP+ + Cholesterol  (_c)

40. farnesyl pyrophosphate synthase
   Geranyl diphosphate + Isopentenyl diphosphate -> Farnesyl diphosphate + Diphosphate  (_c)
   Genes: ANiger1015_11248 or ANiger1015_6258 or ANiger1015_11248 or ANiger1015_7903

41. presqualene-diphosphate synthase, EC 2.5.1.103, 2.5.1.21, 2.5.1.96
   2 Farnesyl diphosphate -> Diphosphate + Presqualene diphosphate  (_c)
   Genes: ANiger1015_5418 or ANiger1015_5418

42. squalene synthase, EC 1.3.1.96, 2.5.1.21
   H+ + NADPH + Presqualene diphosphate -> NADP+ + Diphosphate + Squalene  (_c)
   Genes: ANiger1015_7769 or ANiger1015_2385

43. lidocaine amidohydrolase, EC 3.1.1.1
   H2O + Lidocaine -> H+ + 2,6-Dimethylaniline + N,N-Diethylglycine  (_e)
   Genes: ANiger1015_3648 or ANiger1015_3469

44. monoethylglycinexylidide amidohydrolase, EC 3.1.1.1
   H2O + Monoethylglycinexylidide -> H+ + 2,6-Dimethylaniline + N-Ethylglycine  (_e)
   Genes: ANiger1015_3648

45. obtusifoliol,NADPH:oxygen oxidoreductase (14-methyl cleaving), EC 1.14.13.70
   2 H+ + 3 NADPH + 3 O2 + Obtusifoliol -> Formate + 4 H2O + 3 NADP+ + 4alpha-Methyl-5alpha-ergosta-8,14,24(28)-trien-3beta-ol  (_c)
   Genes: ANiger1015_11568 or ANiger1015_2744 or ANiger1015_2177 or ANiger1015_11568 or ANiger1015_2546 or ANiger1015_11805

46. 4alpha-methyl-5alpha-ergosta-8,14,24(28)-trien-3beta-ol reductase, EC 1.3.1.70
   H+ + NADPH + 4alpha-Methyl-5alpha-ergosta-8,14,24(28)-trien-3beta-ol <-> NADP+ + 4alpha-Methylfecosterol  (_c)
   Genes: ANiger1015_3294 or ANiger1015_3203

47. 24-Methylenelophenol synthesis
   4alpha-Methylfecosterol -> 24-Methylenelophenol  (_c)
   Genes: ANiger1015_6782

48. 24-Methylenelophenol oxidase
   H2O + 24-Methylenelophenol -> Episterol + Methanol  (_c)
   Genes: ANiger1015_7307 or ANiger1015_3923

49. episterol oxidase
   NAD+ + Episterol -> H+ + NADH + 5-Dehydroepisterol  (_c)
   Genes: ANiger1015_7307 or ANiger1015_3923

50. 5-Dehydroepisterol reductase
   H+ + NADH + 5-Dehydroepisterol -> NAD+ + 24-Methylenecholesterol  (_c)
   Genes: ANiger1015_5305 or ANiger1015_10461 or ANiger1015_5305

51. thioguanine phosphoribosyltransferase, EC 2.4.2.8
   5-Phospho-alpha-D-ribose 1-diphosphate + Thioguanine -> Diphosphate + 6-Thioguanosine monophosphate  (_c)
   Genes: ANiger1015_2695 and ANiger1015_9639 and ANiger1015_6433 and ANiger1015_4816

52. zymosterol reductase, EC 1.3.1.72
   H+ + NADPH + Zymosterol -> NADP+ + Zymostenol  (_c)

53. 5alpha-cholest-7-en-3beta-ol delta7-delta8-isomerase, EC 5.3.3.5
   Zymostenol -> Lathosterol  (_c)
   Genes: ANiger1015_2639 or ANiger1015_6782

54. Monoamine oxidase
   H2O [_c] + O2 [_c] + Tyramine [_x] -> Hydrogen peroxide [_c] + Ammonium [_c] + 4-Hydroxyphenylacetaldehyde [_x]

55. Tryparedoxin peroxidase
   Hydrogen peroxide [_c] + Reduced trypanothione [_x] <-> 2 H2O [_c] + Oxidized trypanothione [_x]

56. inositol-polyphosphate multikinase
   ATP + 1D-myo-Inositol 1,4,5,6-tetrakisphosphate <-> ADP + H+ + 1D myo Inositol 1 3 4 5 6 pentakisphosphate  (_c)

57. 4-nitrophenylphosphatase
   H2O [_c] + 4-Nitrophenyl phosphate [_x] <-> Phosphate [_c] + 4-Nitrophenol [_x]

58. Inositol-1,4,5-trisphosphate 5-phosphatase
   H2O [_c] + 1D myo Inositol 1 4 5 trisphosphate [_x] -> Phosphate [_c] + D myo Inositol 1 4 bisphosphate [_x]

59. Phosphatidylinositol specific phospholipase C (16:0/16:0)
   H2O [_c] + 1-Phosphatidyl-1D-myo-inositol 4,5-bisphosphate(16:0/16:0) [_x] -> H+ [_c] + 1D myo Inositol 1 4 5 trisphosphate [_c] + 1,2-Diacyl-sn-glycerol (dihexadecanoyl, n-C16:0) [_x]